One subsystem of SRR9206466.asm1 (Gibbons-Lab/2021_microbiome_course_data), a genome-scale metabolic model of an organism or community that the file does not name: 4 reactions and 5 genes.
The model file names no subsystems; reactions are grouped by the subsystem or pathway that their identifiers have in BiGG, VMH, KEGG or MetaCyc, so a group may be only a fragment of its pathway.

1. CYTBD2
   2 H+ [cytosol] + Menaquinol 8 [cytosol] + 0.5 O2 [cytosol] → H2O [cytosol] + 2 H+ [extracellular space] + Menaquinone 8 [cytosol]
   Genes: k141_1172_81 and k141_992_70

2. Nitronate Monooxygenase
   Ethanolamine + Reduced FMN + O2 → Acetaldehyde + FMN C17H19N4O9P + Nitrite + 6 H+  (cytosol)
   Genes: k141_7_21

3. CMCBTFL
   Carboxymycobactin T (R=8 carbon, final carbon is carboxyl group) [cytosol] + Iron (Fe3+) [extracellular space] → Iron(III) chelated carboxymycobactin T (R=8 carbon, final carbon is carboxyl group) [cytosol]
   Genes: k141_1125_200 and k141_1155_1

4. CMCBTFU
   Iron(III) chelated carboxymycobactin T (R=8 carbon, final carbon is carboxyl group) → Carboxymycobactin T (R=8 carbon, final carbon is carboxyl group) + Iron (Fe3+) + H+  (cytosol)
   Genes: k141_1125_200 and k141_1155_1

Subsystem: Redox Metabolism